# De Novo Triacylglycerol Biosynthesis TG(20:0/24:0/18:2(9Z,12Z)) (SMP0019009, PW019884)

Organism: Homo sapiens
Category: Metabolite Pathway / Metabolic

## Summary
A triglyceride (TG, triacylglycerol, TAG, or triacylglyceride) is an ester derived from glycerol and three fatty acids. Triglycerides are the main constituents of body fat in humans and other animals, as well as vegetable fat. They are also present in the blood to enable the bidirectional transference of adipose fat and blood glucose from the liver, and are a major component of human skin oils. (Wikipedia) De novo biosynthesis of triglycerides is also known as the phosphatidic acid pathway, and it is mainly associated with the liver and adipose tissue. All membrane-localized enzymes are coloured dark green in the image. First, dihydroxyacetone phosphate (or glycerone phosphate) from glycolysis is used by the cytosolic enzyme glycerol-3-phosphate dehydrogenase [NAD(+)] to synthesize sn-glycerol 3-phosphate. Second, the mitochondrial outer membrane enzyme glycerol-3-phosphate acyltransferase esterifies an acyl-group to the sn-1 position of sn-glycerol 3-phosphate to form 1-acyl-sn-glycerol 3-phosphate (lysophosphatidic acid or LPA). The next three steps are localized to the endoplasmic reticulum membrane. The enzyme 1-acyl-sn-glycerol-3-phosphate acyltransferase converts LPA into phosphatidic acid (1,2-diacyl-sn-glycerol 3-phosphate) by esterifying an acyl-group to the sn-2 position of the glycerol backbone. Next, magnesium-dependent phosphatidate phosphatase catalyzes the conversion of phosphatidic acid into diacylglycerol. Last, the enzyme diacylglycerol O-acyltransferase synthesizes triacylglycerol from diacylglycerol and a fatty acyl-CoA.

## Steps
1. NADH + Dihydroxyacetone phosphate + Hydrogen Ion => NAD + Glycerol 3-phosphate; catalysed by Glycerol-3-phosphate dehydrogenase [NAD(+)], cytoplasmic (GPD1)
2. Eicosanoyl-CoA + Glycerol 3-phosphate => Coenzyme A + LPA(20:0/0:0); catalysed by Glycerol-3-phosphate acyltransferase 1, mitochondrial (GPAM)
3. Tetracosanoyl-CoA + LPA(20:0/0:0) => Coenzyme A + PA(20:0/24:0); catalysed by 1-acyl-sn-glycerol-3-phosphate acyltransferase alpha (AGPAT1)
4. Water + PA(20:0/24:0) => DG(20:0/24:0/0:0) + Phosphate; catalysed by Phosphatidate phosphatase LPIN1 (LPIN1)
5. Linoleoyl-CoA + DG(20:0/24:0/0:0) => Coenzyme A + TG(20:0/24:0/18:2(9Z,12Z)); catalysed by Diacylglycerol O-acyltransferase 1 (DGAT1)

## Linked pathways
Glycolysis via Dihydroxyacetone phosphate

## Proteins
Glycerol-3-phosphate acyltransferase 1, mitochondrial (GPAM, Q9HCL2); Glycerol-3-phosphate dehydrogenase [NAD(+)], cytoplasmic (GPD1, P21695); 1-acyl-sn-glycerol-3-phosphate acyltransferase alpha (AGPAT1, Q99943); Diacylglycerol O-acyltransferase 1 (DGAT1, O75907); Phosphatidate phosphatase LPIN1 (LPIN1, Q14693)

## Metabolites
Coenzyme A; DG(20:0/24:0/0:0); Dihydroxyacetone phosphate; Eicosanoyl-CoA; Glycerol 3-phosphate; Hydrogen Ion; LPA(20:0/0:0); Linoleoyl-CoA; NAD; NADH; PA(20:0/24:0); Phosphate; TG(20:0/24:0/18:2(9Z,12Z)); Tetracosanoyl-CoA; Water

## References
PMID 18238778, PMID 21873652, PMID 16214399, PMID 8944226, PMID 24549054, PMID 7772607, PMID 14702039, PMID 17974005